Fatty acid activation (cytosolic) in Homo sapiens
Subsystem of blankName (saracardoso/Metabolic_Models), a genome-scale metabolic model of Homo sapiens. It holds 67 reactions and 17 genes.

reaction | equation | compartment | EC | gene rule | PMID
MAR00156 | AMP + butyryl-CoA + PPi <=> ATP + butyrate + CoA | cytosol | 6.2.1.2 | ACSM3 or ACSM2B or ACSM1 or ACSM5 or ACSM2A or ACSM4 | -
MAR00165 | AMP + pentanoyl-CoA + PPi <=> ATP + CoA + valeric acid | cytosol | 6.2.1.2 | ACSM3 or ACSM2B or ACSM1 or ACSM5 or ACSM2A or ACSM4 | -
MAR00168 | AMP + hexanoyl-CoA + PPi <=> ATP + CoA + hexanoic acid | cytosol | 6.2.1.2 | ACSM3 or ACSM2B or ACSM1 or ACSM5 or ACSM2A or ACSM4 | -
MAR00171 | AMP + heptanoyl-CoA + PPi => ATP + CoA + heptylic acid | cytosol | 6.2.1.2 | ACSM3 or ACSM2B or ACSM1 or ACSM5 or ACSM2A or ACSM4 | - Closed in the default model.
MAR00174 | AMP + octanoyl-CoA + PPi <=> ATP + CoA + octanoic acid | cytosol | 6.2.1.2 | ACSM3 or ACSM2B or ACSM1 or ACSM5 or ACSM2A or ACSM4 | -
MAR00177 | AMP + nonanoyl-CoA + PPi => ATP + CoA + nonanoic acid | cytosol | 6.2.1.2 | ACSM3 or ACSM2B or ACSM1 or ACSM5 or ACSM2A or ACSM4 | - Closed in the default model.
MAR00180 | AMP + decanoyl-CoA + PPi <=> ATP + CoA + decanoic acid | cytosol | 6.2.1.2 | ACSM3 or ACSM2B or ACSM1 or ACSM5 or ACSM2A or ACSM4 | -
MAR00184 | AMP + PPi + undecanoyl-CoA => ATP + CoA + undecylic acid | cytosol | 6.2.1.2 | ACSM3 or ACSM2B or ACSM1 or ACSM5 or ACSM2A or ACSM4 | - Closed in the default model.
MAR00188 | AMP + lauroyl-CoA + PPi => ATP + CoA + lauric acid | cytosol | 6.2.1.3 | ACSL4 or ACSBG1 or ACSL3 or ACSBG2 or SLC27A2 or ACSL1 or ACSL6 or ACSL5 or MEIKIN | - Closed in the default model.
MAR00192 | AMP + PPi + tridecanoyl-CoA <=> ATP + CoA + tridecylic acid | cytosol | 6.2.1.3 | ACSL4 or ACSBG1 or ACSL3 or ACSBG2 or SLC27A2 or ACSL1 or ACSL6 or ACSL5 or MEIKIN | -
MAR00196 | AMP + myristoyl-CoA + PPi => ATP + CoA + myristic acid | cytosol | 6.2.1.3 | ACSL4 or ACSBG1 or ACSL3 or ACSBG2 or SLC27A2 or ACSL1 or ACSL6 or ACSL5 or MEIKIN | - Closed in the default model.
MAR00200 | (9E)-tetradecenoic acid + ATP + CoA => (9E)-tetradecenoyl-CoA + AMP + PPi | cytosol | 6.2.1.3 | ACSL4 or ACSBG1 or ACSL3 or ACSBG2 or SLC27A2 or ACSL1 or ACSL6 or ACSL5 or MEIKIN | - Closed in the default model.
MAR00204 | (7Z)-tetradecenoic acid + ATP + CoA => (7Z)-tetradecenoyl-CoA + AMP + PPi | cytosol | 6.2.1.3 | ACSL4 or ACSBG1 or ACSL3 or ACSBG2 or SLC27A2 or ACSL1 or ACSL6 or ACSL5 or MEIKIN | - Closed in the default model.
MAR00209 | 5-tetradecenoyl-CoA + AMP + PPi <=> ATP + CoA + physeteric acid | cytosol | 6.2.1.3 | ACSL4 or ACSBG1 or ACSL3 or ACSBG2 or SLC27A2 or ACSL1 or ACSL6 or ACSL5 or MEIKIN | -
MAR00213 | AMP + pentadecanoyl-CoA + PPi <=> ATP + CoA + pentadecylic acid | cytosol | 6.2.1.3 | ACSL4 or ACSBG1 or ACSL3 or ACSBG2 or SLC27A2 or ACSL1 or ACSL6 or ACSL5 or MEIKIN | -
MAR00217 | AMP + palmitoyl-CoA + PPi <=> ATP + CoA + palmitate | cytosol | 6.2.1.3 | ACSL4 or ACSBG1 or ACSL3 or ACSBG2 or SLC27A2 or ACSL1 or ACSL6 or ACSL5 or MEIKIN | 8584017, 10548543, 17379924, 17681178, 10548543
MAR00226 | AMP + palmitoleoyl-CoA + PPi => ATP + CoA + palmitolate | cytosol | 6.2.1.3 | ACSL4 or ACSBG1 or ACSL3 or ACSBG2 or SLC27A2 or ACSL1 or ACSL6 or ACSL5 or MEIKIN | 8584017, 9784915, 10479480 Closed in the default model.
MAR00233 | 7-hexadecenoyl-CoA + AMP + PPi => 7-palmitoleic acid + ATP + CoA | cytosol | 6.2.1.3 | ACSL4 or ACSBG1 or ACSL3 or ACSBG2 or SLC27A2 or ACSL1 or ACSL6 or ACSL5 or MEIKIN | - Closed in the default model.
MAR00237 | AMP + heptadecanoyl-CoA + PPi <=> ATP + CoA + margaric acid | cytosol | 6.2.1.3 | ACSL4 or ACSBG1 or ACSL3 or ACSBG2 or SLC27A2 or ACSL1 or ACSL6 or ACSL5 or MEIKIN | -
MAR00241 | (10Z)-heptadecenoic acid + ATP + CoA <=> (10Z)-heptadecenoyl-CoA + AMP + PPi | cytosol | 6.2.1.3 | ACSL4 or ACSBG1 or ACSL3 or ACSBG2 or SLC27A2 or ACSL1 or ACSL6 or ACSL5 or MEIKIN | -
MAR00245 | 9-heptadecenoyl-CoA + AMP + PPi => 9-heptadecylenic acid + ATP + CoA | cytosol | 6.2.1.3 | ACSL4 or ACSBG1 or ACSL3 or ACSBG2 or SLC27A2 or ACSL1 or ACSL6 or ACSL5 or MEIKIN | - Closed in the default model.
MAR00249 | AMP + PPi + stearoyl-CoA <=> ATP + CoA + stearate | cytosol | 6.2.1.3 | ACSL4 or ACSBG1 or ACOT2 or ACSL3 or ACSBG2 or SLC27A2 or ACSL1 or ACSL6 or ACOT4 or ACSL5 or MEIKIN | 8584017
MAR00255 | (13Z)-octadecenoic acid + ATP + CoA => (13Z)-octadecenoyl-CoA + AMP + PPi | cytosol | 6.2.1.3 | ACSL4 or ACSBG1 or ACSL3 or ACSBG2 or SLC27A2 or ACSL1 or ACSL6 or ACSL5 or MEIKIN | - Closed in the default model.
MAR00271 | (13Z)-octadecenoyl-CoA + AMP + PPi => (7Z)-octadecenoic acid + ATP + CoA | cytosol | 6.2.1.3 | ACSL4 or ACSBG1 or ACSL3 or ACSBG2 or SLC27A2 or ACSL1 or ACSL6 or ACSL5 or MEIKIN | - Closed in the default model.
MAR00259 | AMP + cis-vaccenoyl-CoA + PPi <=> ATP + cis-vaccenic acid + CoA | cytosol | 6.2.1.3 | ACSL4 or ACSBG1 or ACSL3 or ACSBG2 or SLC27A2 or ACSL1 or ACSL6 or ACSL5 or MEIKIN | -
MAR00263 | ATP + CoA + oleate => AMP + oleoyl-CoA + PPi | cytosol | 6.2.1.3 | ACSL4 or ACSBG1 or ACSL3 or ACSBG2 or SLC27A2 or ACSL1 or ACSL6 or ACSL5 or MEIKIN | 8584017 Closed in the default model.
MAR00267 | (9E)-octadecenoyl-CoA + AMP + PPi => ATP + CoA + elaidate | cytosol | 6.2.1.3 | ACSL4 or ACSBG1 or ACSL3 or ACSBG2 or SLC27A2 or ACSL1 or ACSL6 or ACSL5 or MEIKIN | - Closed in the default model.
MAR00275 | (6Z,9Z)-octadecadienoic acid + ATP + CoA => (6Z,9Z)-octadecadienoyl-CoA + AMP + PPi | cytosol | 6.2.1.3 | ACSL4 or ACSBG1 or ACSL3 or ACSBG2 or SLC27A2 or ACSL1 or ACSL6 or ACSL5 or MEIKIN | - Closed in the default model.
MAR00279 | AMP + nonadecanoyl-CoA + PPi <=> ATP + CoA + nonadecylic acid | cytosol | 6.2.1.3 | ACSL4 or ACSBG1 or ACSL3 or ACSBG2 or SLC27A2 or ACSL1 or ACSL6 or ACSL5 or MEIKIN | -
MAR00283 | AMP + eicosanoyl-CoA + PPi <=> ATP + CoA + eicosanoate | cytosol | 6.2.1.3 | ACSL4 or ACSBG1 or ACSL3 or ACSBG2 or SLC27A2 or ACSL1 or ACSL6 or ACSL5 or MEIKIN | -
MAR00289 | (13Z)-eicosenoic acid + ATP + CoA <=> (13Z)-eicosenoyl-CoA + AMP + PPi | cytosol | 6.2.1.3 | ACSL4 or ACSBG1 or ACSL3 or ACSBG2 or SLC27A2 or ACSL1 or ACSL6 or ACSL5 or MEIKIN | -
MAR00293 | (11Z)-eicosenoyl-CoA + AMP + PPi <=> ATP + cis-gondoic acid + CoA | cytosol | 6.2.1.3 | ACSL4 or ACSBG1 or ACSL3 or ACSBG2 or SLC27A2 or ACSL1 or ACSL6 or ACSL5 or MEIKIN | -
MAR00297 | 9-eicosenoic acid + ATP + CoA <=> 9-eicosenoyl-CoA + AMP + PPi | cytosol | 6.2.1.3 | ACSL4 or ACSBG1 or ACSL3 or ACSBG2 or SLC27A2 or ACSL1 or ACSL6 or ACSL5 or MEIKIN | -
MAR00301 | (8Z,11Z)-eicosadienoyl-CoA + AMP + PPi => 8,11-eicosadienoic acid + ATP + CoA | cytosol | 6.2.1.3 | ACSL4 or ACSBG1 or ACSL3 or ACSBG2 or SLC27A2 or ACSL1 or ACSL6 or ACSL5 or MEIKIN | - Closed in the default model.
MAR00305 | (5Z,8Z,11Z)-eicosatrienoyl-CoA + AMP + PPi <=> ATP + CoA + mead acid | cytosol | 6.2.1.3 | ACSL4 or ACSBG1 or ACSL3 or ACSBG2 or SLC27A2 or ACSL1 or ACSL6 or ACSL5 or MEIKIN | -
MAR00309 | AMP + heneicosanoyl-CoA + PPi <=> ATP + CoA + henicosanoic acid | cytosol | 6.2.1.3 | ACSL4 or ACSBG1 or ACSL3 or ACSBG2 or SLC27A2 or ACSL1 or ACSL6 or ACSL5 or MEIKIN | -
MAR00313 | AMP + docosanoyl-CoA + PPi <=> ATP + behenic acid + CoA | cytosol | 6.2.1.3 | ACSL4 or ACSBG1 or ACSL3 or ACSBG2 or SLC27A2 or ACSL1 or ACSL6 or ACSL5 or MEIKIN | -
MAR00319 | (13Z)-docosenoyl-CoA + AMP + PPi <=> ATP + cis-erucic acid + CoA | cytosol | 6.2.1.3 | ACSL4 or ACSBG1 or ACSL3 or ACSBG2 or SLC27A2 or ACSL1 or ACSL6 or ACSL5 or MEIKIN | -
MAR00323 | (11Z)-docosenoyl-CoA + AMP + PPi <=> ATP + cis-cetoleic acid + CoA | cytosol | 6.2.1.3 | ACSL4 or ACSBG1 or ACSL3 or ACSBG2 or SLC27A2 or ACSL1 or ACSL6 or ACSL5 or MEIKIN | -
MAR00327 | AMP + PPi + tricosanoyl-CoA <=> ATP + CoA + tricosanoic acid | cytosol | 6.2.1.3 | ACSL4 or ACSBG1 or ACSL3 or ACSBG2 or SLC27A2 or ACSL1 or ACSL6 or ACSL5 or MEIKIN | -
MAR00331 | AMP + PPi + tetracosanoyl-CoA => ATP + CoA + lignocerate | cytosol | 6.2.1.3 | ACSL4 or ACSBG1 or ACSL3 or ACSBG2 or SLC27A2 or ACSL1 or ACSL6 or ACSL5 or MEIKIN | - Closed in the default model.
MAR00337 | (15Z)-tetracosenoyl-CoA + AMP + PPi <=> ATP + CoA + nervonic acid | cytosol | 6.2.1.3 | ACSL4 or ACSBG1 or ACSL3 or ACSBG2 or SLC27A2 or ACSL1 or ACSL6 or ACSL5 or MEIKIN | -
MAR00341 | AMP + hexacosanoyl-CoA + PPi <=> ATP + cerotic acid + CoA | cytosol | 6.2.1.3 | ACSL4 or ACSBG1 or ACSL3 or ACSBG2 or SLC27A2 or ACSL1 or ACSL6 or ACSL5 or MEIKIN | -
MAR00345 | AMP + hexacosenoyl-CoA + PPi <=> ATP + CoA + ximenic acid | cytosol | 6.2.1.3 | ACSL4 or ACSBG1 or ACSL3 or ACSBG2 or SLC27A2 or ACSL1 or ACSL6 or ACSL5 or MEIKIN | -
MAR00349 | AMP + linolenoyl-CoA + PPi <=> ATP + CoA + linolenate | cytosol | 6.2.1.3 | ACSL4 or ACSBG1 or ACSL3 or ACSBG2 or SLC27A2 or ACSL1 or ACSL6 or ACSL5 or MEIKIN | -
MAR00353 | (6Z,9Z,12Z,15Z)-octadecatetraenoyl-CoA + AMP + PPi <=> ATP + CoA + stearidonic acid | cytosol | 6.2.1.3 | ACSL4 or ACSBG1 or ACSL3 or ACSBG2 or SLC27A2 or ACSL1 or ACSL6 or ACSL5 or MEIKIN | -
MAR00357 | (8Z,11Z,14Z,17Z)-eicosatetraenoyl-CoA + AMP + PPi <=> ATP + CoA + omega-3-arachidonic acid | cytosol | 6.2.1.3 | ACSL4 or ACSBG1 or ACSL3 or ACSBG2 or SLC27A2 or ACSL1 or ACSL6 or ACSL5 or MEIKIN | -
MAR00361 | (5Z,8Z,11Z,14Z,17Z)-eicosapentaenoyl-CoA + AMP + PPi => ATP + CoA + EPA | cytosol | 6.2.1.3 | ACSL4 or ACSBG1 or ACSL3 or ACSBG2 or SLC27A2 or ACSL1 or ACSL6 or ACSL5 or MEIKIN | 10479480, 9784915, 10479480, 9784915 Closed in the default model.
MAR00365 | (7Z,10Z,13Z,16Z,19Z)-docosapentaenoyl-CoA + AMP + PPi <=> ATP + CoA + DPA | cytosol | 6.2.1.3 | ACSL4 or ACSBG1 or ACSL3 or ACSBG2 or SLC27A2 or ACSL1 or ACSL6 or ACSL5 or MEIKIN | -
MAR00369 | (9Z,12Z,15Z,18Z,21Z)-TPA + ATP + CoA <=> (9Z,12Z,15Z,18Z,21Z)-tetracosapentaenoyl-CoA + AMP + PPi | cytosol | 6.2.1.3 | ACSL4 or ACSBG1 or ACSL3 or ACSBG2 or SLC27A2 or ACSL1 or ACSL6 or ACSL5 or MEIKIN | -
MAR00373 | (6Z,9Z,12Z,15Z,18Z,21Z)-THA + ATP + CoA <=> (6Z,9Z,12Z,15Z,18Z,21Z)-tetracosahexaenoyl-CoA + AMP + PPi | cytosol | 6.2.1.3 | ACSL4 or ACSBG1 or ACSL3 or ACSBG2 or SLC27A2 or ACSL1 or ACSL6 or ACSL5 or MEIKIN | 9784915, 9784915
MAR00377 | (4Z,7Z,10Z,13Z,16Z,19Z)-docosahexaenoyl-CoA + AMP + PPi <=> ATP + CoA + DHA | cytosol | 6.2.1.3 | ACSL4 or ACSBG1 or ACSL3 or ACSBG2 or SLC27A2 or ACSL1 or ACSL6 or ACSL5 or MEIKIN | -
MAR00381 | (11Z,14Z,17Z)-eicosatrienoic acid + ATP + CoA <=> (11Z,14Z,17Z)-eicosatrienoyl-CoA + AMP + PPi | cytosol | 6.2.1.3 | ACSL4 or ACSBG1 or ACSL3 or ACSBG2 or SLC27A2 or ACSL1 or ACSL6 or ACSL5 or MEIKIN | -
MAR00385 | 13,16,19-docosatrienoic acid + ATP + CoA <=> 13,16,19-docosatrienoyl-CoA + AMP + PPi | cytosol | 6.2.1.3 | ACSL4 or ACSBG1 or ACSL3 or ACSBG2 or SLC27A2 or ACSL1 or ACSL6 or ACSL5 or MEIKIN | -
MAR00389 | 10,13,16,19-docosatetraenoic acid + ATP + CoA <=> 10,13,16,19-docosatetraenoyl-CoA + AMP + PPi | cytosol | 6.2.1.3 | ACSL4 or ACSBG1 or ACSL3 or ACSBG2 or SLC27A2 or ACSL1 or ACSL6 or ACSL5 or MEIKIN | -
MAR00393 | 12,15,18,21-tetracosatetraenoic acid + ATP + CoA => 12,15,18,21-tetracosatetraenoyl-CoA + AMP + PPi | cytosol | 6.2.1.3 | ACSL4 or ACSBG1 or ACSL3 or ACSBG2 or SLC27A2 or ACSL1 or ACSL6 or ACSL5 or MEIKIN | - Closed in the default model.
MAR00397 | AMP + linoleoyl-CoA + PPi => ATP + CoA + linoleate | cytosol | 6.2.1.3 | ACSL4 or ACSBG1 or ACSL3 or ACSBG2 or SLC27A2 or ACSL1 or ACSL6 or ACSL5 or MEIKIN | 8584017 Closed in the default model.
MAR00401 | AMP + gamma-linolenoyl-CoA + PPi <=> ATP + CoA + gamma-linolenate | cytosol | 6.2.1.3 | ACSL4 or ACSBG1 or ACSL3 or ACSBG2 or SLC27A2 or ACSL1 or ACSL6 or ACSL5 or MEIKIN | 8584017
MAR00405 | AMP + dihomo-gamma-linolenoyl-CoA + PPi <=> ATP + CoA + dihomo-gamma-linolenate | cytosol | 6.2.1.3 | ACSL4 or ACSBG1 or ACSL3 or ACSBG2 or SLC27A2 or ACSL1 or ACSL6 or ACSL5 or MEIKIN | -
MAR00409 | AMP + arachidonyl-CoA + PPi => arachidonate + ATP + CoA | cytosol | 6.2.1.3 | ACSL4 or ACSBG1 or ACSL3 or ACSBG2 or SLC27A2 or ACSL1 or ACSL6 or ACSL5 or MEIKIN | 8584017, 12525535, 11889465 Closed in the default model.
MAR00413 | (7Z,10Z,13Z,16Z)-docosatetraenoyl-CoA + AMP + PPi <=> adrenic acid + ATP + CoA | cytosol | 6.2.1.3 | ACSL4 or ACSBG1 or ACSL3 or ACSBG2 or SLC27A2 or ACSL1 or ACSL6 or ACSL5 or MEIKIN | -
MAR00417 | (9Z,12Z,15Z,18Z)-TTA + ATP + CoA <=> (9Z,12Z,15Z,18Z)-tetracosatetraenoyl-CoA + AMP + PPi | cytosol | 6.2.1.3 | ACSL4 or ACSBG1 or ACSL3 or ACSBG2 or SLC27A2 or ACSL1 or ACSL6 or ACSL5 or MEIKIN | -
MAR00421 | (6Z,9Z,12Z,15Z,18Z)-TPA + ATP + CoA <=> (6Z,9Z,12Z,15Z,18Z)-tetracosapentaenoyl-CoA + AMP + PPi | cytosol | 6.2.1.3 | ACSL4 or ACSBG1 or ACSL3 or ACSBG2 or SLC27A2 or ACSL1 or ACSL6 or ACSL5 or MEIKIN | 10479480, 9784915, 10479480, 9784915
MAR00425 | (4Z,7Z,10Z,13Z,16Z)-DPA + ATP + CoA => (4Z,7Z,10Z,13Z,16Z)-docosapentaenoyl-CoA + AMP + PPi | cytosol | 6.2.1.3 | ACSL4 or ACSBG1 or ACSL3 or ACSBG2 or SLC27A2 or ACSL1 or ACSL6 or ACSL5 or MEIKIN | - Closed in the default model.
MAR00429 | (11Z,14Z)-eicosadienoic acid + ATP + CoA <=> (11Z,14Z)-eicosadienoyl-CoA + AMP + PPi | cytosol | 6.2.1.3 | ACSL4 or ACSBG1 or ACSL3 or ACSBG2 or SLC27A2 or ACSL1 or ACSL6 or ACSL5 or MEIKIN | -
MAR00433 | (13Z,16Z)-docosadienoic acid + ATP + CoA => (13Z,16Z)-docosadienoyl-CoA + AMP + PPi | cytosol | 6.2.1.3 | ACSL4 or ACSBG1 or ACSL3 or ACSBG2 or SLC27A2 or ACSL1 or ACSL6 or ACSL5 or MEIKIN | - Closed in the default model.
MAR00437 | 10,13,16-docosatrienoyl-CoA + AMP + PPi => 10,13,16-docosatriynoic acid + ATP + CoA | cytosol | 6.2.1.3 | ACSL4 or ACSBG1 or ACSL3 or ACSBG2 or SLC27A2 or ACSL1 or ACSL6 or ACSL5 or MEIKIN | - Closed in the default model.

Genes: ACSM3, ACSM2B, ACSM1, ACSM5, ACSM2A, ACSM4, ACSL4, ACSBG1, ACSL3, ACSBG2, SLC27A2, ACSL1, ACSL6, ACSL5, MEIKIN, ACOT2, ACOT4